Arginine Biosynthesis in Candidatus Pelagibacter ubique HTCC1062
Subsystem of Pelagibacter ubique HTCC1062 SEED model (ModelSEED/ProjectNotebooks), a genome-scale metabolic model of Candidatus Pelagibacter ubique HTCC1062. It holds 9 reactions and 8 genes.

1. N2-Acetyl-L-ornithine:2-oxoglutarate aminotransferase, EC 2.6.1.11
   2-Oxoglutarate + N-Acetylornithine <-> L-Glutamate + 2-Acetamido-5-oxopentanoate  (cytosol)
   Genes: peg.812

2. N2-Acetyl-L-ornithine:L-glutamate N-acetyltransferase, EC 2.3.1.35
   L-Glutamate + N-Acetylornithine <-> Ornithine + N-Acetyl-L-glutamate  (cytosol)
   Genes: peg.878

3. Carbamoyl-phosphate:L-ornithine carbamoyltransferase, EC 2.1.3.3
   Ornithine + Carbamoylphosphate -> Phosphate + 2 H+ + Citrulline  (cytosol)
   Genes: peg.813

4. L-Citrulline:L-aspartate ligase (AMP-forming), EC 6.3.4.5
   ATP + L-Aspartate + Citrulline <-> PPi + AMP + L-Argininosuccinate  (cytosol)
   Genes: peg.57

5. N-(L-Argininosuccinate) arginie-lyase, EC 4.3.2.1
   L-Argininosuccinate <-> L-Arginine + Fumarate  (cytosol)
   Genes: peg.522

6. N2-Acetyl-L-ornithine amidohydrolase, EC 3.5.1.14
   H2O + N-Acetylornithine <-> Acetate + Ornithine  (cytosol)
   Genes: peg.466

7. ATP:N-acetyl-L-glutamate 5-phosphotransferase, EC 2.7.2.8
   ATP + H+ + N-Acetyl-L-glutamate <-> ADP + n-acetylglutamyl-phosphate  (cytosol)
   Genes: peg.721

8. N-Acetyl-L-glutamate-5-semialdehyde:NADP+ 5-oxidoreductase, EC 1.2.1.38
   NADPH + n-acetylglutamyl-phosphate -> NADP + Phosphate + 2-Acetamido-5-oxopentanoate  (cytosol)
   Genes: peg.1238

9. Acetyl-CoA:L-glutamate N-acetyltransferase, EC 2.3.1.1
   Acetyl-CoA + L-Glutamate -> CoA + H+ + N-Acetyl-L-glutamate  (cytosol)
   Genes: peg.878